Tyrosine, Tryptophan, and Phenylalanine Metabolism in Meiothermus silvanus DSM 9946
Subsystem of EMBL GEMs Meiothermus silvanus DSM 9946, a genome-scale metabolic model of Meiothermus silvanus DSM 9946. It holds 22 reactions and 24 genes.
The model file names no subsystems; reactions are grouped by the subsystem or pathway that their identifiers have in BiGG, VMH, KEGG or MetaCyc, so a group may be only a fragment of its pathway.

1. 3-deoxy-D-arabino-heptulosonate 7-phosphate synthetase (DDPA), EC 2.5.1.54
   D-Erythrose 4-phosphate + H2O + Phosphoenolpyruvate -> 2-Dehydro-3-deoxy-D-arabino-heptonate 7-phosphate + Phosphate  (cytosol)
   Genes: WP_013157735.1

2. 3-dehydroquinate synthase (DHQS), EC 4.2.3.4
   2-Dehydro-3-deoxy-D-arabino-heptonate 7-phosphate -> 3-Dehydroquinate + Phosphate  (cytosol)
   Genes: WP_013157792.1

3. 3-dehydroquinate dehydratase, irreversible (DHQTi), EC 4.2.1.10
   3-Dehydroquinate -> 3-Dehydroshikimate + H2O  (cytosol)
   Genes: WP_013156560.1 or WP_013158866.1

4. Shikimate dehydrogenase (SHK3Dr), EC 1.1.1.282
   3-Dehydroshikimate + H+ + NADPH <-> NADP+ + Shikimate  (cytosol)
   Genes: WP_041653466.1

5. Shikimate kinase (SHKK), EC 2.7.1.71
   ATP + Shikimate -> ADP + H+ + Shikimate 5-phosphate  (cytosol)
   Genes: WP_013157793.1

6. 3-phosphoshikimate 1-carboxyvinyltransferase (PSCVT), EC 2.5.1.19
   Phosphoenolpyruvate + Shikimate 5-phosphate <-> 5-O-(1-Carboxyvinyl)-3-phosphoshikimate + Phosphate  (cytosol)
   Genes: WP_013156677.1

7. Chorismate synthase (CHORS), EC 4.2.3.5
   5-O-(1-Carboxyvinyl)-3-phosphoshikimate -> Chorismate + Phosphate  (cytosol)
   Genes: WP_013157794.1

8. Anthranilate synthase (ANS), EC 4.1.3.27
   Chorismate + L-Glutamine -> Anthranilate + L-Glutamate + H+ + Pyruvate  (cytosol)
   Genes: WP_013156867.1 or WP_083771742.1 or (WP_013156889.1 and WP_013156890.1)

9. Anthranilate phosphoribosyltransferase (ANPRT), EC 2.4.2.18
   Anthranilate + 5-Phospho-alpha-D-ribose 1-diphosphate -> Diphosphate + N-(5-Phospho-D-ribosyl)anthranilate  (cytosol)
   Genes: WP_013156885.1 or WP_083771742.1

10. Phosphoribosylanthranilate isomerase (irreversible) (PRAIi), EC 5.3.1.24
   N-(5-Phospho-D-ribosyl)anthranilate -> 1-(2-Carboxyphenylamino)-1-deoxy-D-ribulose 5-phosphate  (cytosol)
   Genes: WP_013157710.1

11. Indole-3-glycerol-phosphate synthase (IGPS), EC 4.1.1.48
   1-(2-Carboxyphenylamino)-1-deoxy-D-ribulose 5-phosphate + H+ -> C'-(3-Indolyl)-glycerol 3-phosphate + CO2 + H2O  (cytosol)
   Genes: WP_013158575.1

12. Tryptophan synthase (indoleglycerol phosphate) (TRPS1), EC 4.2.1.20
   C'-(3-Indolyl)-glycerol 3-phosphate + L-Serine -> Glyceraldehyde 3-phosphate + H2O + L-Tryptophan  (cytosol)
   Genes: WP_013158272.1 and WP_013158273.1

13. Tryptophan synthase (indoleglycerol phosphate) (TRPS3), EC 4.2.1.20
   C'-(3-Indolyl)-glycerol 3-phosphate -> Glyceraldehyde 3-phosphate + Indole  (cytosol)
   Genes: WP_013158273.1

14. Tryptophan synthase (indole) (TRPS2), EC 4.2.1.20
   Indole + L-Serine -> H2O + L-Tryptophan  (cytosol)
   Genes: WP_013158272.1

15. Phenylalanine transaminase (PHETA1), EC 2.6.1.9
   2-Oxoglutarate + L-Phenylalanine <-> L-Glutamate + Phenylpyruvate  (cytosol)
   Genes: WP_013156597.1 or WP_013158958.1 or WP_013159388.1 or WP_013159632.1

16. Tyrosine transaminase (TYRTA), EC 2.6.1.1, 2.6.1.5, 2.6.1.57
   2-Oxoglutarate + L-Tyrosine <-> 3-(4-Hydroxyphenyl)pyruvate + L-Glutamate  (cytosol)
   Genes: WP_013159388.1 or WP_013159632.1

17. Indolepyruvate ferredoxin oxidoreductase (hydroxyphenylpyvurate) (IOR3b)
   3-(4-Hydroxyphenyl)pyruvate + CoA + Ferredoxin (oxidized form 4:2) <-> CO2 + H+ + 4 Hydroxyphenylacetyl CoA C29H42N7O18P3S + Ferredoxin (reduced form 4:2)  (cytosol)

18. Indolepyruvate ferredoxin oxidoreductase (IORb)
   CoA + Indolepyruvate + Ferredoxin (oxidized form 4:2) <-> CO2 + H+ + Ferredoxin (reduced form 4:2) + S-2-(indol-3-yl)acetyl-CoA  (cytosol)

19. Chorismate mutase (CHORM), EC 5.4.99.5
   Chorismate -> Prephenate  (cytosol)
   Genes: WP_013157735.1 or WP_013158256.1

20. Prephenate dehydrogenase (PPND), EC 1.3.1.12
   NAD+ + Prephenate -> 3-(4-Hydroxyphenyl)pyruvate + CO2 + NADH  (cytosol)
   Genes: WP_013156677.1 or WP_041653288.1

21. Prephenate dehydratase (PPNDH), EC 4.2.1.91
   H+ + Prephenate -> CO2 + H2O + Phenylpyruvate  (cytosol)
   Genes: WP_041653444.1

22. Indole 3 pyruvate decarboxylase (INDPYRD), EC 4.1.1.74
   H+ + Indolepyruvate <-> CO2 + Indole 3 acetaldehyde  (cytosol)

Genes: WP_013156885.1, WP_083771742.1, WP_013156867.1, WP_013156889.1, WP_013156890.1, WP_013157735.1, WP_013158256.1, WP_013157794.1, WP_013157792.1, WP_013156560.1, WP_013158866.1, WP_013158575.1, WP_013156597.1, WP_013158958.1, WP_013159388.1, WP_013159632.1, WP_013156677.1, WP_041653288.1, WP_041653444.1, WP_013157710.1, WP_041653466.1, WP_013157793.1, WP_013158272.1, WP_013158273.1